Ponti (uditakankananonononono/mega27-02-virtual-cell), a genome-scale metabolic model of an organism or community that the file does not name: subsystems with one or two reactions
The model file names no subsystems; reactions are grouped by the subsystem or pathway that their identifiers have in BiGG, VMH, KEGG or MetaCyc, so a group may be only a fragment of its pathway.

1 2 Propanediol Catabolism
- (R)-Propane-1,2-diol -> H2O + Propanal in the cytosol. R Propane 1 2 diol dehydratase, no gene assigned.

Alternate Carbon
- H+ + L-Lactaldehyde + NADPH <-> 1,3-Propanediol + NADP+ in the cytosol. 1,3-propanediol dehydrogenase, encoded by CA264_07375.
- D-Mannose <-> D-Glucose in the cytosol. Manose epimerase, no gene assigned.

Pantothenate and CoA biosynthesis
- 2-Dehydropantoate <-> 3-Methyl-2-oxobutanoate + Formaldehyde in the cytosol. 2-dehydropantoate formaldehyde-lyase (3-methyl-2-oxobutanoate-forming) (EC 2.1.2.11, 4.1.2.12), encoded by CA264_20605.
- Beta-Alanine + ATP + (R)-Pantoate -> AMP + H+ + (R)-Pantothenate + Diphosphate in the cytosol. Pantoate---beta-alanine ligase (EC 6.3.2.1), encoded by CA264_17615.

Ubiquinone and other terpenoid-quinone biosynthesis
- 2-Oxoglutarate + H+ + Isochorismate <-> 2-Succinyl-6-hydroxy-2,4-cyclohexadiene-1-carboxylate + CO2 + Pyruvate in the cytosol. 2 succinyl 6 hydroxy 2 4 cyclohexadiene 1 carboxylate synthase (EC 2.2.1.9, 2.5.1.64, 4.1.1.71, 4.1.3.-, 4.2.99.20), encoded by CA264_08835.

Benzoate degradation
- CoA + 3-Oxoadipyl-CoA -> Acetyl-CoA + Succinyl-CoA in the cytosol. 3-oxoadipyl-CoA thiolase (EC 2.3.1.16, 2.3.1.174), no gene assigned.
- 4-Carboxymuconolactone + H+ -> 5-Oxo-4,5-dihydrofuran-2-acetate + CO2 in the cytosol. 4 carboxymuconolactone decarboxylase (EC 4.1.1.44), no gene assigned.

Urea cycle and metabolism of amino groups
- 4-Aminobutanal + H2O + NADP+ <-> 4-Aminobutanoate + 2 H+ + NADPH in the cytosol. 4-Aminobutyraldehyde:NAD+ oxidoreductase (EC 1.2.1.3), encoded by CA264_05515.

Aromatic Acid Breakdown
- 4-Hydroxyphenylacetaldehyde + H2O + NAD+ <-> 4-Hydroxyphenylacetate + 2 H+ + NADH in the cytosol. Aldehyde dehydrogenase  4 hydroxyphenylacetaldehyde  NAD (EC 1.2.1.53), encoded by CA264_09240.

Alanine, aspartate and glutamate metabolism
- 4-Aminobutanoate + Pyruvate -> L-Alanine + Succinic semialdehyde in the cytosol. A4PA, no gene assigned.
- Pyruvate + L-Serine -> L-Alanine + Hydroxypyruvate in the cytosol. Serine-pyruvate aminotransferase (EC 2.6.1.51), encoded by CA264_00840.

PHB byosynthesis
- Acetoacetyl-CoA + H+ + NADPH <-> (R)-3-Hydroxybutyryl-CoA + NADP+ in the cytosol. Acetoacetyl CoA reductase (EC 1.1.1.36), no gene assigned.

Aminosugars metabolism
- N-Acetyl-D-glucosamine 6-phosphate <-> N-Acetyl-D-glucosamine 1-phosphate in the cytosol. Phosphoacetylglucosamine mutase (EC 5.4.2.3), no gene assigned.

Alternate Carbon, Butanediol Metabolism
- R Acetoin + CoA + NAD+ -> Acetaldehyde + Acetyl-CoA + H+ + NADH in the cytosol. Acetoin dehydrogenase, encoded by CA264_15290 or (CA264_15250 and CA264_16250).

Pyruvate Met
- Acetyl phosphate + H2O -> Acetate + H+ + Phosphate in the cytosol. Acylphosphatase (2) (EC 3.6.1.7), encoded by CA264_18220.

Coenzymes and prosthetic groups
- 5-amino-1-(5-phospho-D-ribosyl)imidazole + H2O -> 4-Amino-5-hydroxymethyl-2-methylpyrimidine + Glycolaldehyde + 0.5 O2 + Phosphate in the cytosol. 4 amino 5 hydroxymethyl 2 methylpyrimidine synthetase, encoded by CA264_20435.

Purine metabolism (De novo)
- 5-amino-1-(5-phospho-D-ribosyl)imidazole + ATP + CO2 + H2O -> 5-amino-1-(5-phospho-D-ribosyl)imidazole-4-carboxylate + ADP + 2 H+ + Phosphate in the cytosol. Phosphoribosylaminoimidazole carboxylase  ATP dependent, encoded by CA264_12595.
- ATP + Glycine + 5-Phospho-beta-D-ribosylamine <-> ADP + N1-(5-Phospho-D-ribosyl)glycinamide + H+ + Phosphate in the cytosol. Phosphoribosylamine---glycine ligase (EC 6.3.4.13), encoded by CA264_20115.

IMP Biosynthesis
- 5-amino-1-(5-phospho-D-ribosyl)imidazole + CO2 <-> 5-amino-1-(5-phospho-D-ribosyl)imidazole-4-carboxylate + H+ in the cytosol. Phosphoribosylaminoimidazole carboxylase (EC 4.1.1.21), encoded by CA264_12595 and CA264_12600.

Arabinogalactan biosynthesis
- D Arabinose + H+ + NADPH -> Arabl D c + NADP+ in the cytosol. ALDR, no gene assigned.
- Arabl D c + NAD+ -> H+ + NADH + D-Xylulose in the cytosol. AL4D, encoded by CA264_02815.

Redox Metabolism
- Formaldehyde + H2O + NAD+ -> Formate + 2 H+ + NADH in the cytosol. Aldehyde dehydrogenase  formaldehyde  NAD (EC 1.2.1.46), encoded by CA264_07140 or CA264_13495 or CA264_20025.
- Ethanolamine + Reduced FMN + O2 -> Acetaldehyde + FMN C17H19N4O9P + Nitrite + 6 H+ in the cytosol. Nitronate Monooxygenase, encoded by CA264_09465.

Tryptophan metabolism
- H2O + Indole 3 acetaldehyde + NAD+ -> 2 H+ + Indole 3 acetate + NADH in the cytosol. Aldehyde dehydrogenase (indole-3-acetaldehyde, NAD) (EC 1.2.1.3), encoded by CA264_05515 or CA264_09240 or CA264_19600.
- 2 Oxoadipate + CoA + NAD+ -> CO2 + Glutaryl-CoA mitochondria + NADH in the cytosol. ODH2E, encoded by CA264_18485.

Lysine degradation
- H2O + (S)-Methylmalonate semialdehyde + NAD+ <-> 2 H+ + Methylmalonate + NADH in the cytosol. ALDH_1, no gene assigned.
- 2 Oxoadipate + Lipoamide + H+ -> S-Glutaryldihydrolipoamide + CO2 in the cytosol. OGDE1, encoded by CA264_18485.

Cofactor and Prosthetic Group Biosynthesis, Pantothenate and CoA Biosynthesis
- ATP + H+ + Pantetheine 4'-phosphate -> Dephospho-CoA + Diphosphate in the cytosol. ATP:pantetheine-4'-phosphate adenylyltransferase (EC 2.7.7.3), encoded by CA264_06455.

Urea cycle/amino group metabolism
- L-Arginine + H2O -> Ornithine + Urea in the cytosol. Arginase (EC 3.5.3.1), encoded by CA264_01605.

Nicotinate and nicotinamide metabolism
- L-Aspartate + NAD+ -> 2 H+ + Iminoaspartate + NADH in the cytosol. L-aspartate oxidase (EC 1.4.1.21), no gene assigned.
- H+ + Nicotinate + 5-Phospho-alpha-D-ribose 1-diphosphate <-> Nicotinate D-ribonucleotide + Diphosphate in the cytosol. NAPRTase (rev) (EC 2.4.2.11), encoded by CA264_02350.

ROS Detoxification
- 2 Hydrogen peroxide -> 2 H2O + O2 in the cytosol. Catalase (EC 1.11.1.21, 1.11.1.6), encoded by CA264_04825 or CA264_08465 or CA264_11080 or CA264_14070 or CA264_20855.
- 2 H+ + 2 Superoxide anion -> Hydrogen peroxide + O2 in the cytosol. Superoxide dismutase (EC 1.15.1.1), encoded by CA264_14325.

Cellulose Metabolism
- Cellobiose + Phosphate <-> D-Glucose 1-phosphate + D-Glucose in the cytosol. Cellobiose phosphorylase (EC 2.4.1.20), no gene assigned.

Other function
- Choline + FAD -> Betaine aldehyde + FADH2 in the cytosol. Choline dehydrogenase  FAD dependent (EC 1.1.99.1), no gene assigned.

Oxidoreduction of electron transfer metabolites
- Carbon monoxide + Oxidized ferredoxin + H2O -> CO2 + Reduced ferredoxin + 2 H+ in the cytosol. CO2FO, encoded by CA264_04765.

Sulfite metabolism
- Hydrogen cyanide + Thiosulfate -> H+ + Sulfite + Thiocyanate in the cytosol. Cyanide sulfurtransferase (EC 2.8.1.1), encoded by CA264_07665 or CA264_11090.
- Mercaptopyruvate + Sulfite -> Pyruvate + Thiosulfate in the cytosol. 3-Mercaptopyruvate:Cyanide Sulfurtransferase, no gene assigned.

Alternate Carbon and Nitrogen source, Ectoine Metabolism
- L-2,4-Diaminobutanoate + 2-Oxoglutarate + H+ <-> L-Aspartate 4-semialdehyde + L-Glutamate in the cytosol. DABA aminotransferase, no gene assigned.

Phenylacetyl-CoA pathway
- 1,2-Dihydroxy-1,2-dihydrophenylacetyl-CoA + CoA + 2 H2O -> (3S)-3-Hydroxyadipyl-CoA + Acetyl-CoA + Hydrogen + H+ in the cytosol. 1,2-Dihydroxy-1,2-dihydrophenylacetyl-CoA Hydratase/Isomerase/Ketothiolase complex, encoded by CA264_18085.
- (3S)-3-Hydroxyadipyl-CoA -> Hydrogen + 3-Oxoadipyl-CoA in the cytosol. 3-hydroxyadipyl-CoA dehydrogenase, encoded by CA264_16105.

Alternate Carbon, Ascorbate and Aldarate Metabolism
- 2,5-diketo-D-gluconate + H+ + NADPH -> 2-Dehydro-D-gluconate + NADP+ in the cytosol. 2 5 diketo D gluconate reductase, encoded by CA264_18320.

Alternate Carbon and Nitrogen source, D Amino acids Metabolism
- L-Cysteine <-> D-Cysteine in the cytosol. Cysteine racemase, encoded by CA264_05130.
- L-Methionine <-> D-Methionine in the cytosol. Methionine racemase, encoded by CA264_05130.

Beta oxidation of unsaturated fatty acids
- CoA + FAD + H2O + NAD+ + Octadecenoyl-CoA (n-C18:1CoA) -> Acetyl-CoA + FADH2 + H+ + Hexadecenoyl-CoA (n-C16:1CoA) + NADH in the cytosol. FAD_14, no gene assigned.

Methane metabolism
- Formate + NAD+ -> CO2 + NADH in the cytosol. Formate dehydrogenase (EC 1.2.1.2), encoded by CA264_10095.

Phosphate and sulfur
- Flavin mononucleotide reduced C17H21N4O9P + Hexanesulfonate + O2 -> FMN C17H19N4O9P + H2O + H+ + Hexanal + Sulfite in the cytosol. FMN dependent monooxygenase  hexanesulfonate, no gene assigned.
- Flavin mononucleotide reduced C17H21N4O9P + O2 + Taurine -> Aminoacetaldehyde C2H5NO + FMN C17H19N4O9P + H2O + H+ + Sulfite in the cytosol. FMN dependent monooxygenase  taurine, no gene assigned.

Glycolysis
- D-Gluconate [periplasm] + Ubiquinone-8 [cytosol] <-> 2-Dehydro-D-gluconate [periplasm] + Ubiquinol-8 [cytosol]. Gluconate 2 dehydrogenase  periplasm, encoded by CA264_12620.

Membrane Metabolism
- 5 L Glutamyl L alanine -> 5-Oxoproline + L-Alanine in the cytosol. GGLUCT2, no gene assigned.

Glucan Metabolism
- Beta-1,3/1,4-glucan (Barley, n=4, Glc beta1->3,4 Glc) + 3 H2O -> 4 D-Glucose in the cytosol. Glucan hydrolysis by beta-1,4- and beta-1,3 glucosidase, encoded by CA264_12540 or CA264_12545.
- Beta-1,3/1,4-glucan (Barley, n=6, Glc beta1->3,4 Glc) + 5 H2O -> 6 D-Glucose in the cytosol. Glucan hydrolysis by beta-1,4- and beta-1,3 glucosidase, encoded by CA264_12540 or CA264_12545.

Amino acid metabolism: Alanine, Aspartate and Glutamate metabolism
- 2-Oxoglutarate + 2 Reduced ferredoxin + L-Glutamine + 2 H+ -> 2 Oxidized ferredoxin + 2 L-Glutamate in the cytosol. Glutamate synthase (ferredoxin), encoded by CA264_07160.

Photorespiration/Glyoxylate Degredation
- Glyoxylate + H+ + NADH + Ammonium -> Glycine + H2O + NAD+ in the cytosol. Gylcine dehydrogenase (deamidating), encoded by CA264_12475.

Citrate cycle (TCA cycle)
- Isocitrate + NAD+ <-> 2-Oxoglutarate + CO2 + NADH in the cytosol. Isocitrate dehydrogenase (NAD) (EC 1.1.1.286, 1.1.1.41), encoded by CA264_17775.

Stickland Reaction
- (S)-3-Methyl-2-oxopentanoate + L-Glutamate <-> 2-Oxoglutarate + L-Isoleucine in the cytosol. Branched-chain-amino-acid transaminase, encoded by CA264_06940.
- (S)-3-Methyl-2-oxopentanoate + CoA + 4 H+ + NAD+ -> CO2 + 2-methylbutanoyl-CoA + NADH in the cytosol. OIVD2E, no gene assigned.

Fatty acid elongation
- Acetyl-CoA + 20 H+ + 7 Malonyl CoA + 14 NADPH -> 7 CO2 + 8 CoA + 6 H2O + Hexadecanoate (n-C16:0) + 14 NADP+ in the cytosol. B-ketoacyl synthetase (palmitate, n-C16:0) (EC 2.3.1.41, 2.3.1.85), encoded by CA264_00740 or (CA264_00740 and CA264_02145 and CA264_10775).

Channel-type facilitator
- H+ [extracellular space] + Potassium [cytosol] -> H+ [cytosol] + Potassium [extracellular space]. Potassium transport out via proton antiport, encoded by CA264_06305 or CA264_06310 or CA264_06315 or CA264_06320 or CA264_06330 or CA264_06335.
- Zinc [extracellular space] -> Zinc [cytosol]. Cation Diffusion Facilitator (Cdf) Tcdb:2.A.4.2.3, encoded by CA264_04200 or CA264_06155 or CA264_08775.

L-alpha-aminoadipic acid (L-AAA) biosynthesis
- 2-Oxoglutarate + L-Lysine <-> L 2 Aminoadipate 6 semialdehyde + L-Glutamate in the cytosol. R00457, no gene assigned.

Laminarine Metabolism
- H2O + Laminaribiose -> 2 D-Glucose in the cytosol. Laminaribiase, encoded by CA264_12545.

Mannan Metabolism
- H2O + Mannotriose (beta-1,4) -> D-Mannose + Mannobiose (beta-1,4) in the cytosol. Mannase, no gene assigned.
- H2O + Mannobiose (beta-1,4) -> 2 D-Mannose in the cytosol. Mannase, no gene assigned.

Cysteine and methionine metabolism
- L-Methionine <-> D-Methionine in the cytosol. METRR, encoded by CA264_03130 or CA264_06290.

Inositol phosphate metabolism
- D-Glucose 6-phosphate -> 1D-myo-Inositol 1-phosphate in the cytosol. Myo Inositol 1 phosphate synthase (EC 5.5.1.4), encoded by CA264_07025.
- D-Glucose 6-phosphate <-> 1D-myo-Inositol 3-phosphate in the cytosol. 1D-myo-inositol-3-phosphate lyase (isomerizing) (EC 5.5.1.4), encoded by CA264_07025.

beta-Alanine metabolism
- L-Carnosine + H2O -> Beta-Alanine + L-Histidine in the cytosol. Nalpha-(beta-alanyl)-L-histidine hydrolase IR, encoded by CA264_08525 or CA264_14865.

Biomass and maintenance functions
- ATP + H2O -> ADP + H+ + Phosphate in the cytosol. Nucleoside-triphosphatase (ATP) (EC 3.6.1.15, 3.6.1.3, 3.6.1.5, 3.6.1.8, 3.6.3.1, 3.6.3.10, 3.6.3.11, 3.6.3.12, 3.6.3.14, 3.6.3.15, 3.6.3.16, 3.6.3.17, 3.6.3.18, 3.6.3.19, 3.6.3.2, 3.6.3.20, 3.6.3.21, 3.6.3.22, 3.6.3.23, 3.6.3.24, 3.6.3.25, 3.6.3.26, 3.6.3.27, 3.6.3.28, 3.6.3.29, 3.6.3.3, 3.6.3.30, 3.6.3.31, 3.6.3.32, 3.6.3.33, 3.6.3.34, 3.6.3.35, 3.6.3.36, 3.6.3.37, 3.6.3.38, 3.6.3.39, 3.6.3.4, 3.6.3.40, 3.6.3.41, 3.6.3.42, 3.6.3.43, 3.6.3.44, 3.6.3.46, 3.6.3.47, 3.6.3.48, 3.6.3.49, 3.6.3.5, 3.6.3.50, 3.6.3.51, 3.6.3.52, 3.6.3.53, 3.6.3.54, 3.6.3.6, 3.6.3.7, 3.6.3.8, 3.6.3.9, 3.6.4.1, 3.6.4.10, 3.6.4.11, 3.6.4.12, 3.6.4.13, 3.6.4.2, 3.6.4.3, 3.6.4.4, 3.6.4.5, 3.6.4.6, 3.6.4.7, 3.6.4.8, 3.6.4.9), encoded by CA264_00360 or CA264_12585.
- ATP + H2O -> ADP + H+ + Phosphate in the cytosol. ATP maintenance requirement (EC 3.6.1.15, 3.6.1.3, 3.6.1.5), no gene assigned.

Nitrite metabolism
- Nitrate + Reduced thioredoxin -> H2O + Nitrite + Oxidized thioredoxin in the cytosol. NTRARz, encoded by CA264_00400.

Porphyrin and chlorophyll metabolism
- Dihydrosirohydrochlorin + NADP+ -> H+ + NADPH + Sirohydrochlorin in the cytosol. PC2DHG, encoded by CA264_02520.

Pyruvate metabolism/TCA Reactions
- Bicarbonate + Phosphoenolpyruvate -> Oxaloacetate + Phosphate in the cytosol. Phosphoenolpyruvate carboxylase, encoded by CA264_05530.

Phenylalanine metabolism
- Hydrogen + O2 + Phenylacetyl-CoA -> 1,2-Dihydroxy-1,2-dihydrophenylacetyl-CoA in the cytosol. Phenylacetyl-CoA oxygenase/reductase, encoded by CA264_10940 and CA264_10950 and CA264_10955 and CA264_10970.
- O2 + Phenylpyruvate -> 2-Hydroxyphenylacetate + CO2 in the cytosol. Phenylpyruvate:oxygen oxidoreductase (hydroxylating,decarboxylating) (EC 1.13.11.27), encoded by CA264_09345.

Aromatic Compounds Degradation, Homogentisate pathway
- O2 + L-Phenylalanine + Tetrahydromonapterin -> Dihydromonapterin + H2O + L-Tyrosine in the cytosol. L Phenylalanine tetrahydrobiopterinoxygen oxidoreductase  Tetrahydromonapterin, encoded by CA264_01665.

Inorganic polyphosphates metabolism
- 47 GDP + Polyphosphate 50 -> 47 GTP + Inorganic triphosphate in the cytosol. Polyphosphate utilization  GDP dependent, encoded by CA264_11200.
- 47 ATP + Inorganic triphosphate <-> 47 ADP + Polyphosphate 50 in the cytosol. Polyphosphate kinase  PolyP synthesis, encoded by CA264_11200.

Translation
- Alpha-D-Ribose 5-phosphate + Uracil -> H2O + Pseudouridine 5 phosphate in the cytosol. Pseudouridylate synthase, encoded by CA264_06180 or CA264_19675.

Pyridoxine Metabolism
- 2 Hydrogen peroxide + Pyridoxamine -> 2 H2O + Ammonium + 0.5 O2 + Pyridoxal in the cytosol. Pyridoxal oxidase (EC 1.4.3.5), encoded by CA264_05585.

Glycogen and sucrose metabolism
- D-Fructose 6-phosphate + UDPglucose -> H+ + Sucrose 6-phosphate + UDP in the cytosol. Sucrose phosphate synthase (EC 2.4.1.14), encoded by CA264_18695.
- H2O + Sucrose 6-phosphate -> Phosphate + Sucrose in the cytosol. Sucrose-phosphate phosphatase (EC 3.1.3.24), no gene assigned.

Thiamine metabolism
- L-Cysteine + 1-deoxy-D-xylulose + Oxidized ferredoxin + L-Tyrosine -> 4-Hydroxy-benzyl alcohol + 4-Methyl-5-(2-hydroxyethyl)-thiazole + CO2 + Reduced ferredoxin + H2O + 2 H+ + Ammonium + Pyruvate in the cytosol. Thiazole synthesis from xylulose, encoded by CA264_12845.
- ATP + Thiamin -> AMP + H+ + Thiamine diphosphate in the cytosol. Thiamine diphosphokinase (EC 2.7.6.2), no gene assigned.

Aminosugar metabolism
- H2O + UDP-N-acetyl-D-glucosamine <-> N-Acetyl-D-mannosamine + H+ + UDP in the cytosol. UDP-N-acetyl-D-glucosamine 2-epimerase (Hydrolysis) (EC 3.2.1.183, 5.1.3.14, 5.1.3.7), encoded by CA264_12140 or CA264_12445.
- UDP-N-acetyl-D-glucosamine <-> UDP-N-acetyl-D-galactosamine in the cytosol. UDP-N-acetylglucosamine 4-epimerase (EC 5.1.3.2, 5.1.3.7), encoded by CA264_07030 or CA264_12140 or CA264_17905.